Reactions with no subsystem in Levilactobacillus brevis (part 3 of 3)
Subsystem of Lactobacillus brevis strain NPS-QW-145 (Tjmoutinho/Lactobacillus), a genome-scale metabolic model of Levilactobacillus brevis. It holds 297 reactions and 220 genes.

199. aldehyde dehydrogenase (glyoxylate, NAD) (rxn05734_c)
   H2O + NAD + Glyoxalate <-> NADH + 2 H+ + Oxalate  (cytosol)
   Genes: 1580__SBML_DOTBSBML_DOT__peg_._385

200. isohexadecanoyl-Diacylglycerol kinase (rxn10258_c), EC 2.7.1.107
   ATP + 1,2-Diisohexadecanoyl-sn-glycerol <-> ADP + 1,2-diisohexadecanoyl-sn-glycerol 3-phosphate  (cytosol)
   Genes: 1580__SBML_DOTBSBML_DOT__peg_._1559

201. isohexadecanoyl-phosphatidate cytidylyltransferase (rxn10225_c), EC 2.7.7.41
   CTP + 1,2-diisohexadecanoyl-sn-glycerol 3-phosphate <-> PPi + H+ + CDP-1,2-diisohexadecanoylglycerol  (cytosol)
   Genes: 1580__SBML_DOTBSBML_DOT__peg_._1688

202. Maltodextrin glucosidase (dextrin) (rxn09989_c)
   5 H2O + Dextrin -> 6 D-Glucose  (cytosol)
   Genes: 1580__SBML_DOTBSBML_DOT__peg_._104

203. UDPglucosamine 4-epimerase (rxn02737_c), EC 5.1.3.16
   UDP-glucosamine <-> UDP-galactosamine  (cytosol)
   Genes: 1580__SBML_DOTBSBML_DOT__peg_._2004 or 1580__SBML_DOTBSBML_DOT__peg_._2263

204. Arbutin 6-phosphate glucohydrolase (rxn08025_c), EC 3.2.1.86
   H2O + Arbutin-6P <-> D-glucose-6-phosphate + Quinol  (cytosol)
   Genes: 1580__SBML_DOTBSBML_DOT__peg_._782

205. trehalose 6-phosphate:phosphate b-D-glucosyltransferase (rxn04020_c), EC 2.4.1.216
   Phosphate + Trehalose 6-phosphate <-> D-glucose-6-phosphate + beta-D-Glucose 1-phosphate  (cytosol)
   Genes: 1580__SBML_DOTBSBML_DOT__peg_._1868

206. 6-phospho-beta-glucosidase (rxn09992_c)
   H2O + Salicin-6P -> D-glucose-6-phosphate + Saligenin  (cytosol)
   Genes: 1580__SBML_DOTBSBML_DOT__peg_._782

207. citrate oxaloacetate-lyase (forming acetate from the pro-S carboxymethyl group of citrate) (rxn00265_c), EC 4.1.3.6
   Citrate <-> Acetate + Oxaloacetate  (cytosol)
   Genes: 1580__SBML_DOTBSBML_DOT__peg_._714 or 1580__SBML_DOTBSBML_DOT__peg_._715 or 1580__SBML_DOTBSBML_DOT__peg_._713

208. ATP:erythritol 4-phosphotransferase (rxn01754_c), EC 2.7.1.27
   ATP + Phycite <-> ADP + D-Erythritol 4-phosphate  (cytosol)
   Genes: 1580__SBML_DOTBSBML_DOT__peg_._1386 or 1580__SBML_DOTBSBML_DOT__peg_._537

209. 3-Oxooctodecanoyl-ACP:malonyl-[acyl-carrier-protein] C-acyltransferase (decarboxylating) (rxn05460_c), EC 2.3.1.0
   hexadecanoyl-acp + Malonyl-acyl-carrierprotein- -> CO2 + ACP + 3-Oxooctodecanoyl-ACP  (cytosol)
   Genes: 1580__SBML_DOTBSBML_DOT__peg_._1347 and 1580__SBML_DOTBSBML_DOT__peg_._1351

210. rxn04132 (rxn04132_c)
   H2O + 5-Hydroxyisourate -> CO2 + H+ + (R)-Allantoin  (cytosol)

211. L-Lactate dehydrogenase (menaquinone) (rxn08793_c), EC 1.1.2.3
   L-Lactate + Menaquinone 8 -> Pyruvate + Menaquinol 8  (cytosol)
   Genes: 1580__SBML_DOTBSBML_DOT__peg_._1753 or 1580__SBML_DOTBSBML_DOT__peg_._844

212. ATP:viomycin O-phosphotransferase (rxn02576_c), EC 2.7.1.103
   ATP + Viomycin <-> ADP + H+ + O-Phosphoviomycin  (cytosol)
   Genes: 1580__SBML_DOTBSBML_DOT__peg_._1559

213. anteisopentadecanoyl-Diacylglycerol kinase (rxn10257_c), EC 2.7.1.107
   ATP + 1,2-Dianteisopentadecanoyl-sn-glycerol <-> ADP + 1,2-dianteisopentadecanoyl-sn-glycerol 3-phosphate  (cytosol)
   Genes: 1580__SBML_DOTBSBML_DOT__peg_._1559

214. anteisopentadecanoyl-phosphatidate cytidylyltransferase (rxn10224_c), EC 2.7.7.41
   CTP + 1,2-dianteisopentadecanoyl-sn-glycerol 3-phosphate <-> PPi + H+ + CDP-1,2-dianteisopentadecanoylglycerol  (cytosol)
   Genes: 1580__SBML_DOTBSBML_DOT__peg_._1688

215. Se-Adenosylselenohomocysteine hydrolase (rxn03378_c), EC 3.3.1.1
   H2O + Se-Adenosylselenohomocysteine <-> Adenosine + Selenohomocysteine  (cytosol)
   Genes: 1580__SBML_DOTBSBML_DOT__peg_._1361

216. anteisopentadecanoyl-lipoteichoic acid synthesis (n=24), linked, unsubstituted (rxn10296_c), EC 2.7.8.12
   24 CDPglycerol + Diglucosyl-1,2 dianteisopentadecanoylglycerol <-> 24 CMP + 24 H+ + Anteisopentadecanoyllipoteichoic acid (n=24), linked, unsubstituted  (cytosol)
   Genes: 1580__SBML_DOTBSBML_DOT__peg_._1568 or 1580__SBML_DOTBSBML_DOT__peg_._687

217. anteisopentadecanoyl-lipoteichoic acid synthesis (n=24), linked, glucose substituted (rxn10305_c), EC 2.4.1.52
   24 UDP-glucose + Anteisopentadecanoyllipoteichoic acid (n=24), linked, unsubstituted <-> 24 UDP + Anteisopentadecanoyllipoteichoic acid (n=24), linked, glucose substituted  (cytosol)
   Genes: 1580__SBML_DOTBSBML_DOT__peg_._1812 or 1580__SBML_DOTBSBML_DOT__peg_._1813 or 1580__SBML_DOTBSBML_DOT__peg_._1815 or 1580__SBML_DOTBSBML_DOT__peg_._1816 or 1580__SBML_DOTBSBML_DOT__peg_._1818

218. anteisopentadecanoyl-lipoteichoic acid synthesis (n=24), unlinked, D-alanine substituted (rxn10323_c)
   24 ATP + 24 D-Alanine + Anteisopentadecanoyllipoteichoic acid (n=24), linked, unsubstituted -> 24 PPi + 24 AMP + 47 H+ + Anteisopentadecanoyllipoteichoic acid (n=24), linked, D-alanine substituted  (cytosol)
   Genes: 1580__SBML_DOTBSBML_DOT__peg_._1667

219. ATP:protein-L-histidine N(pi)-phosphotransferase (rxn06197_c), EC 2.7.13.1
   ATP + Protein histidine <-> ADP + H+ + Protein N-pros-phosphohistidine  (cytosol)
   Genes: 1580__SBML_DOTBSBML_DOT__peg_._1188 or 1580__SBML_DOTBSBML_DOT__peg_._422

220. rxn06750 (rxn06750_c), EC 2.4.99.8
   CMP-N-acetylneuraminate + GM2 <-> CMP + H+ + GD2  (cytosol)
   Genes: 1580__SBML_DOTBSBML_DOT__peg_._1307

221. PPTT (rxn03892_c), EC 2.5.1.-, 2.5.1.33
   Isopentenyldiphosphate + pendp -> PPi + H+ + all-trans-Hexaprenyl diphosphate  (cytosol)
   Genes: 1580__SBML_DOTBSBML_DOT__peg_._1966

222. trans-hexaprenyltranstransferase (rxn03891_c), EC 2.5.1.-, 2.5.1.30
   Isopentenyldiphosphate + all-trans-Hexaprenyl diphosphate -> PPi + H+ + all-trans-Heptaprenyl diphosphate  (cytosol)
   Genes: 1580__SBML_DOTBSBML_DOT__peg_._1966

223. rxn12008 (rxn12008_c), EC 2.5.1.-
   Isopentenyldiphosphate + all-trans-Heptaprenyl diphosphate -> PPi + H+ + Farnesylfarnesylgeraniol  (cytosol)

224. 4-methyl-trans-pent-2-enoyl-ACP:NAD+ oxidoreductase (A-specific) (rxn05445_c), EC 1.3.1.0
   NADH + H+ + 4-methyl-trans-pent-2-enoyl-ACP -> NAD + 4-methyl-pentanoyl-ACP  (cytosol)
   Genes: 1580__SBML_DOTBSBML_DOT__peg_._1357

225. 4-methyl-pentanoyl-ACP:malonyl-[acyl-carrier-protein] C-acyltransferase (decarboxylating) (rxn05413_c), EC 2.3.1.0
   Malonyl-acyl-carrierprotein- + 4-methyl-pentanoyl-ACP -> CO2 + ACP + 6-methyl-3-oxo-heptanoyl-ACP  (cytosol)
   Genes: 1580__SBML_DOTBSBML_DOT__peg_._1347 and 1580__SBML_DOTBSBML_DOT__peg_._1351

226. 12-methyl-trans-tridec-2-enoyl-ACP:NAD+ oxidoreductase (A-specific) (rxn05449_c), EC 1.3.1.0
   NADH + H+ + 12-methyl-trans-tridec-2-enoyl-ACP -> NAD + 12-methyl-tridecanoyl-ACP  (cytosol)
   Genes: 1580__SBML_DOTBSBML_DOT__peg_._1357

227. 12-methyl-tridecanoyl-ACP:malonyl-[acyl-carrier-protein] C-acyltransferase (decarboxylating) (rxn05429_c), EC 2.3.1.0
   Malonyl-acyl-carrierprotein- + 12-methyl-tridecanoyl-ACP -> CO2 + ACP + 14-methyl-3-oxo-pentadecanoyl-ACP  (cytosol)
   Genes: 1580__SBML_DOTBSBML_DOT__peg_._1347 and 1580__SBML_DOTBSBML_DOT__peg_._1351

228. [Protein]-L-serine epimerase (rxn06870_c), EC 5.1.1.16
   Protein serine <-> [Protein]-D-serine  (cytosol)
   Genes: 1580__SBML_DOTBSBML_DOT__peg_._1163

229. ADP:D-ribose-5-phosphate adenylyltransferase (rxn00773_c), EC 2.7.7.35
   ADP + ribose-5-phosphate <-> Phosphate + ADPribose  (cytosol)
   Genes: 1580__SBML_DOTBSBML_DOT__peg_._1900

230. isopentadecanoyl-lipoteichoic acid synthesis (n=24), linked, unsubstituted (rxn10295_c), EC 2.7.8.12
   24 CDPglycerol + Diglucosyl-1,2 diisopentadecanoylglycerol <-> 24 CMP + 24 H+ + Isopentadecanoyllipoteichoic acid (n=24), linked, unsubstituted  (cytosol)
   Genes: 1580__SBML_DOTBSBML_DOT__peg_._1568 or 1580__SBML_DOTBSBML_DOT__peg_._687

231. isopentadecanoyl-lipoteichoic acid synthesis (n=24), linked, glucose substituted (rxn10304_c), EC 2.4.1.52
   24 UDP-glucose + Isopentadecanoyllipoteichoic acid (n=24), linked, unsubstituted <-> 24 UDP + Isopentadecanoyllipoteichoic acid (n=24), linked, glucose substituted  (cytosol)
   Genes: 1580__SBML_DOTBSBML_DOT__peg_._1812 or 1580__SBML_DOTBSBML_DOT__peg_._1813 or 1580__SBML_DOTBSBML_DOT__peg_._1815 or 1580__SBML_DOTBSBML_DOT__peg_._1816 or 1580__SBML_DOTBSBML_DOT__peg_._1818

232. isopentadecanoyl-lipoteichoic acid synthesis (n=24), unlinked, D-alanine substituted (rxn10322_c)
   24 ATP + 24 D-Alanine + Isopentadecanoyllipoteichoic acid (n=24), linked, unsubstituted -> 24 PPi + 24 AMP + 48 H+ + Isopentadecanoyllipoteichoic acid (n=24), linked, D-alanine substituted  (cytosol)
   Genes: 1580__SBML_DOTBSBML_DOT__peg_._1667

233. CMP-N-acetylneuraminate:alpha-N-acetylneuraminyl-2,3-beta-D-galactoside alpha-2,8-N-acetylneuraminyltransferase (rxn06728_c), EC 2.4.99.8
   CMP-N-acetylneuraminate + alpha-N-Acetylneuraminyl-2,3-beta-D-galactosyl-R <-> CMP + H+ + alpha-N-Acetylneuraminyl-2,8-alpha-N-acetylneuraminyl-2,3-beta-D- galactosyl-R  (cytosol)
   Genes: 1580__SBML_DOTBSBML_DOT__peg_._1307

234. Lysolecithin 2,3-acylmutase (rxn02391_c), EC 5.4.1.1
   3-Lysolecithin <-> 2-Lysolecithin  (cytosol)
   Genes: 1580__SBML_DOTBSBML_DOT__peg_._1007

235. 3-Hydroxy-2-methylpropanoate:NAD+ oxidoreductase (rxn01480_c), EC 1.1.1.31
   NAD + 3-Hydroxyisobutyrate <-> NADH + H+ + 3-Oxo-2-methylpropanoate  (cytosol)
   Genes: 1580__SBML_DOTBSBML_DOT__peg_._918

236. Dihydrolipoamide:NAD+ oxidoreductase (rxn01241_c), EC 1.8.1.4
   NAD + Dihydrolipoamide <-> NADH + H+ + Lipoamide  (cytosol)
   Genes: 1580__SBML_DOTBSBML_DOT__peg_._1754

237. diacylglycerol kinase (n-C12:0) (rxn08294_c), EC 2.7.1.107
   ATP + 1,2-Diacyl-sn-glycerol didodecanoyl <-> ADP + 1,2-didodecanoyl-sn-glycerol 3-phosphate  (cytosol)
   Genes: 1580__SBML_DOTBSBML_DOT__peg_._1559

238. CDP-diacylglycerol synthetase (n-C12:0) (rxn08306_c), EC 2.7.7.41
   CTP + 1,2-didodecanoyl-sn-glycerol 3-phosphate <-> PPi + H+ + CDP-1,2-didodecanoylglycerol  (cytosol)
   Genes: 1580__SBML_DOTBSBML_DOT__peg_._1688

239. 6-phospho-beta-D-glucosyl-(1->4)-D-glucose 6-phosphoglucohydrolase (rxn00608_c), EC 3.2.1.86
   H2O + cellobiose 6-phoshate -> D-Glucose + D-glucose-6-phosphate  (cytosol)
   Genes: 1580__SBML_DOTBSBML_DOT__peg_._782 or 1580__SBML_DOTBSBML_DOT__peg_._782

240. 8-methyl-trans-non-2-enoyl-ACP:NAD+ oxidoreductase (A-specific) (rxn05447_c), EC 1.3.1.0
   NADH + H+ + 8-methyl-trans-non-2-enoyl-ACP -> NAD + 8-methyl-nonanoyl-ACP  (cytosol)
   Genes: 1580__SBML_DOTBSBML_DOT__peg_._1357

241. 8-methyl-nonanoyl-ACP:malonyl-[acyl-carrier-protein] C-acyltransferase (decarboxylating) (rxn05421_c), EC 2.3.1.0
   Malonyl-acyl-carrierprotein- + 8-methyl-nonanoyl-ACP -> CO2 + ACP + 10-methyl-3-oxo-undecanoyl-ACP  (cytosol)
   Genes: 1580__SBML_DOTBSBML_DOT__peg_._1347 and 1580__SBML_DOTBSBML_DOT__peg_._1351

242. myristoyl-lipoteichoic acid synthesis (n=24), linked, unsubstituted (rxn10290_c), EC 2.7.8.12
   24 CDPglycerol + Diglucosyl-1,2 dimyristoylglycerol <-> 24 CMP + 24 H+ + Myristoyllipoteichoic acid (n=24), linked, unsubstituted  (cytosol)
   Genes: 1580__SBML_DOTBSBML_DOT__peg_._1568 or 1580__SBML_DOTBSBML_DOT__peg_._687

243. myristoyl-lipoteichoic acid synthesis (n=24), unlinked, D-alanine substituted (rxn10317_c)
   24 ATP + 24 D-Alanine + Myristoyllipoteichoic acid (n=24), linked, unsubstituted -> 24 PPi + 24 AMP + 50 H+ + Myristoyllipoteichoic acid (n=24), linked, D-alanine substituted  (cytosol)
   Genes: 1580__SBML_DOTBSBML_DOT__peg_._1667

244. myristoyl-lipoteichoic acid synthesis (n=24), linked, glucose substituted (rxn10299_c), EC 2.4.1.52
   24 UDP-glucose + Myristoyllipoteichoic acid (n=24), linked, unsubstituted <-> 24 UDP + Myristoyllipoteichoic acid (n=24), linked, glucose substituted  (cytosol)
   Genes: 1580__SBML_DOTBSBML_DOT__peg_._1812 or 1580__SBML_DOTBSBML_DOT__peg_._1813 or 1580__SBML_DOTBSBML_DOT__peg_._1815 or 1580__SBML_DOTBSBML_DOT__peg_._1816 or 1580__SBML_DOTBSBML_DOT__peg_._1818

245. Undecaprenyl-diphospho-N-acetylmuramoyl-(N-acetylglucosamine)- (rxn03409_c), EC 6.3.1.2
   ATP + NH3 + Undecaprenyl-diphospho-N-acetylmuramoyl--N-acetylglucosamine-L-ala-D-glu-meso-2-6-diaminopimeloyl-D-ala-D-ala -> ADP + Phosphate + H+ + Undecaprenyl-diphospho-N-acetylmuramoyl-(N-acetylglucosamine)-L-alanyl-D-glutaminyl-meso-2,6-diaminopimeloyl-D-alanyl-D-alanine  (cytosol)
   Genes: 1580__SBML_DOTBSBML_DOT__peg_._1292

246. CDP-glycerol:poly(glycerophosphate) glycerophosphotransferase (rxn10192_c), EC 2.7.8.12
   45 CDPglycerol + N-Acetyl-beta-D-mannosaminyl-1,4-N-acetyl-D- glucosaminyldiphosphoundecaprenol <-> 45 CMP + 45 H+ + Prenol-45n teichoic acid  (cytosol)
   Genes: (1580__SBML_DOTBSBML_DOT__peg_._1568 or 1580__SBML_DOTBSBML_DOT__peg_._687) and 1580__SBML_DOTBSBML_DOT__peg_._1570

247. Poly(glycerol-phosphate) alpha-glucosyltransferase (rxn10193_c), EC 2.4.1.52
   45 UDP-glucose + Prenol-45n teichoic acid <-> 45 UDP + Prenol-45n teichoic acid-glucose substituted  (cytosol)
   Genes: 1580__SBML_DOTBSBML_DOT__peg_._1812 or 1580__SBML_DOTBSBML_DOT__peg_._1813 or 1580__SBML_DOTBSBML_DOT__peg_._1815 or 1580__SBML_DOTBSBML_DOT__peg_._1816 or 1580__SBML_DOTBSBML_DOT__peg_._1818

248. D-alanine-poly(phosphoribitol) ligase (rxn10191_c), EC 6.1.1.13
   45 ATP + 45 D-Alanine + Prenol-45n teichoic acid -> 45 PPi + 45 AMP + 90 H+ + Prenol-45n teichoic acid-alanine substituted  (cytosol)
   Genes: 1580__SBML_DOTBSBML_DOT__peg_._1667 and 1580__SBML_DOTBSBML_DOT__peg_._1669 and 1580__SBML_DOTBSBML_DOT__peg_._1670

249. adenylate kinase (Inorganic triphosphate) (rxn10052_c)
   AMP + Triphosphate <-> ADP + PPi  (cytosol)
   Genes: 1580__SBML_DOTBSBML_DOT__peg_._2032

250. rxn04133 (rxn04133_c)
   H2O + 5-Hydroxyisourate -> CO2 + H+ + Allantoin  (cytosol)

251. palmitoyl-lipoteichoic acid synthesis (n=24), linked, unsubstituted (rxn10289_c), EC 2.7.8.12
   24 CDPglycerol + Diglucosyl-1,2 dipalmitoylglycerol <-> 24 CMP + 24 H+ + Palmitoyllipoteichoic acid (n=24), linked, unsubstituted  (cytosol)
   Genes: 1580__SBML_DOTBSBML_DOT__peg_._1568 or 1580__SBML_DOTBSBML_DOT__peg_._687

252. palmitoyl-lipoteichoic acid synthesis (n=24), linked, glucose substituted (rxn10298_c), EC 2.4.1.52
   24 UDP-glucose + Palmitoyllipoteichoic acid (n=24), linked, unsubstituted <-> 24 UDP + Palmitoyllipoteichoic acid (n=24), linked, glucose substituted  (cytosol)
   Genes: 1580__SBML_DOTBSBML_DOT__peg_._1812 or 1580__SBML_DOTBSBML_DOT__peg_._1813 or 1580__SBML_DOTBSBML_DOT__peg_._1815 or 1580__SBML_DOTBSBML_DOT__peg_._1816 or 1580__SBML_DOTBSBML_DOT__peg_._1818

253. palmitoyl-lipoteichoic acid synthesis (n=24), unlinked, D-alanine substituted (rxn10316_c)
   24 ATP + 24 D-Alanine + Palmitoyllipoteichoic acid (n=24), linked, unsubstituted -> 24 PPi + 24 AMP + 48 H+ + Palmitoyllipoteichoic acid (n=24), linked, D-alanine substituted  (cytosol)
   Genes: 1580__SBML_DOTBSBML_DOT__peg_._1667

254. hydrogen peroxide reductase (thioredoxin) (rxn09296_c), EC 1.11.1.-
   H2O2 + trdrd -> 2 H2O + trdox  (cytosol)
   Genes: Thioredoxin or Thioredoxin

255. trans-Octodec-2-enoyl-ACP:NAD+ oxidoreductase (A-specific) (rxn05464_c), EC 1.3.1.0
   NADH + H+ + trans-Octodec-2-enoyl-ACP -> NAD + Octodecanoyl-ACP  (cytosol)
   Genes: 1580__SBML_DOTBSBML_DOT__peg_._1357

256. isotetradecanoyl-Diacylglycerol kinase (rxn10255_c), EC 2.7.1.107
   ATP + 1,2-Diisotetradecanoyl-sn-glycerol <-> ADP + 1,2-diisotetradecanoyl-sn-glycerol 3-phosphate  (cytosol)
   Genes: 1580__SBML_DOTBSBML_DOT__peg_._1559

257. isotetradecanoyl-phosphatidate cytidylyltransferase (rxn10222_c), EC 2.7.7.41
   CTP + 1,2-diisotetradecanoyl-sn-glycerol 3-phosphate <-> PPi + H+ + CDP-1,2-diisotetradecanoylglycerol  (cytosol)
   Genes: 1580__SBML_DOTBSBML_DOT__peg_._1688

258. diacylglycerol kinase (n-C14:0) (rxn08295_c), EC 2.7.1.107
   ATP + 1,2-Diacyl-sn-glycerol ditetradecanoyl <-> ADP + 1,2-ditetradecanoyl-sn-glycerol 3-phosphate  (cytosol)
   Genes: 1580__SBML_DOTBSBML_DOT__peg_._1559

259. CDP-diacylglycerol synthetase (n-C14:0) (rxn08307_c), EC 2.7.7.41
   CTP + 1,2-ditetradecanoyl-sn-glycerol 3-phosphate <-> PPi + H+ + CDP-1,2-ditetradecanoylglycerol  (cytosol)
   Genes: 1580__SBML_DOTBSBML_DOT__peg_._1688

260. diacylglycerol kinase (n-C16:1) (rxn08298_c), EC 2.7.1.107
   ATP + 1,2-Diacyl-sn-glycerol dihexadec-9-enoyl <-> ADP + 1,2-dihexadec-9-enoyl-sn-glycerol 3-phosphate  (cytosol)
   Genes: 1580__SBML_DOTBSBML_DOT__peg_._1559

261. CDP-diacylglycerol synthetase (n-C16:1) (rxn08310_c), EC 2.7.7.41
   CTP + 1,2-dihexadec-9-enoyl-sn-glycerol 3-phosphate <-> PPi + H+ + CDP-1,2-dihexadec-9-enoylglycerol  (cytosol)
   Genes: 1580__SBML_DOTBSBML_DOT__peg_._1688

262. 2-octaprenylphenol hydroxylase (rxn12225_c)
   O2 + 2 2-Octaprenylphenol -> 2 2-Octaprenyl-6-hydroxyphenol  (cytosol)

263. b-ketoacyl synthetase (palmitate, n-C16:0) (rxn05291_c)
   6 H2O + 14 NADP + 8 CoA + 7 CO2 + Palmitate -> 14 NADPH + Acetyl-CoA + 20 H+ + 7 Malonyl-CoA  (cytosol)

264. Acetyl-CoA:carbon-dioxide ligase (ADP-forming) (rxn06673_c), EC 6.4.1.2
   Acetyl-CoA + Carboxybiotin-carboxyl-carrier protein -> Malonyl-CoA + Holo-[carboxylase]  (cytosol)
   Genes: 1580__SBML_DOTBSBML_DOT__peg_._1355 and 1580__SBML_DOTBSBML_DOT__peg_._1356

265. biotin-carboxyl-carrier-protein:carbon-dioxide ligase (ADP-forming) (rxn06672_c), EC 6.3.4.14
   ATP + H2CO3 + Holo-[carboxylase] <-> ADP + Phosphate + H+ + Carboxybiotin-carboxyl-carrier protein  (cytosol)
   Genes: 1580__SBML_DOTBSBML_DOT__peg_._1352 and 1580__SBML_DOTBSBML_DOT__peg_._1354

266. Acetyl-CoA:maltose O-acetyltransferase (rxn01133_c), EC 2.3.1.79
   Acetyl-CoA + Maltose -> CoA + Acetyl-maltose  (cytosol)
   Genes: 1580__SBML_DOTBSBML_DOT__peg_._2093 or 1580__SBML_DOTBSBML_DOT__peg_._2290 or 1580__SBML_DOTBSBML_DOT__peg_._569

267. Lysophospholipase L1 (2-acylglycerophosphoglycerol, n-C18:0) (periplasm) (rxn08815_c), EC 3.1.1.5
   H+ + ocdca + Glycerophosphoglycerol -> H2O + 1-Acyl-sn-glycero-3-phosphoglycerol octadecanoyl  (cytosol)

268. Phospholipase A2 (phosphatidylglycerol, n-C18:0) (periplasm) (rxn09163_c), EC 3.1.1.4
   H+ + ocdca + 1-Acyl-sn-glycero-3-phosphoglycerol octadecanoyl -> H2O + Phosphatidylglycerol dioctadecanoyl  (cytosol)

269. stearoyl-cardiolipin synthase (rxn10336_c)
   2 Phosphatidylglycerol dioctadecanoyl -> Glycerol + Stearoylcardiolipin (B. subtilis)  (cytosol)

270. Adenosine 3',5'-bisphosphate 3'-phosphohydrolase (rxn00137_c), EC 3.1.3.7
   H2O + Adenosine 3-5-bisphosphate -> Phosphate + AMP  (cytosol)

271. anteisoheptadecanoyl-UDP-glucosyltransferase (monoglucosyl) (rxn10284_c)
   UDP-glucose + 1,2-Dianteisoheptadecanoyl-sn-glycerol -> UDP + Monoglucosyl-1,2 dianteisoheptadecanoylglycerol  (cytosol)

272. anteisoheptadecanoyl-UDP-glucosyltransferase (diglucosyl) (rxn10275_c)
   UDP-glucose + Monoglucosyl-1,2 dianteisoheptadecanoylglycerol -> UDP + Diglucosyl-1,2 dianteisoheptadecanoylglycerol  (cytosol)

273. anteisoheptadecanoyl-lipoteichoic acid synthesis (n=24), linked, unsubstituted (rxn10293_c), EC 2.7.8.12
   24 CDPglycerol + Diglucosyl-1,2 dianteisoheptadecanoylglycerol <-> 24 CMP + 24 H+ + Anteisoheptadecanoyllipoteichoic acid (n=24), linked, unsubstituted  (cytosol)
   Genes: 1580__SBML_DOTBSBML_DOT__peg_._1568 or 1580__SBML_DOTBSBML_DOT__peg_._687

274. anteisoheptadecanoyl-lipoteichoic acid synthesis (n=24), linked, glucose substituted (rxn10302_c), EC 2.4.1.52
   24 UDP-glucose + Anteisoheptadecanoyllipoteichoic acid (n=24), linked, unsubstituted <-> 24 UDP + Anteisoheptadecanoyllipoteichoic acid (n=24), linked, glucose substituted  (cytosol)
   Genes: 1580__SBML_DOTBSBML_DOT__peg_._1812 or 1580__SBML_DOTBSBML_DOT__peg_._1813 or 1580__SBML_DOTBSBML_DOT__peg_._1815 or 1580__SBML_DOTBSBML_DOT__peg_._1816 or 1580__SBML_DOTBSBML_DOT__peg_._1818

275. anteisoheptadecanoyl-lipoteichoic acid synthesis (n=24), unlinked, D-alanine substituted (rxn10320_c)
   24 ATP + 24 D-Alanine + Anteisoheptadecanoyllipoteichoic acid (n=24), linked, unsubstituted -> 24 PPi + 24 AMP + 48 H+ + Anteisoheptadecanoyllipoteichoic acid (n=24), linked, D-alanine substituted  (cytosol)
   Genes: 1580__SBML_DOTBSBML_DOT__peg_._1667

276. anteisoheptadecanoyl-lipoteichoic acid synthesis (n=24), linked, N-acetylglucosamine substituted (rxn10311_c), EC 2.7.8.-
   24 UDP-N-acetylglucosamine + Anteisoheptadecanoyllipoteichoic acid (n=24), linked, unsubstituted -> 24 UDP + Anteisoheptadecanoyllipoteichoic acid (n=24), linked, N-acetyl-D-glucosamine  (cytosol)

277. isoheptadecanoyl-UDP-glucosyltransferase (monoglucosyl) (rxn10283_c)
   UDP-glucose + 1,2-Diisoheptadecanoyl-sn-glycerol -> UDP + Monoglucosyl-1,2 diisoheptadecanoylglycerol  (cytosol)

278. isoheptadecanoyl-UDP-glucosyltransferase (diglucosyl) (rxn10274_c)
   UDP-glucose + Monoglucosyl-1,2 diisoheptadecanoylglycerol -> UDP + Diglucosyl-1,2 diisoheptadecanoylglycerol  (cytosol)

279. isoheptadecanoyl-lipoteichoic acid synthesis (n=24), linked, unsubstituted (rxn10292_c), EC 2.7.8.12
   24 CDPglycerol + Diglucosyl-1,2 diisoheptadecanoylglycerol <-> 24 CMP + 24 H+ + Isoheptadecanoyllipoteichoic acid (n=24), linked, unsubstituted  (cytosol)
   Genes: 1580__SBML_DOTBSBML_DOT__peg_._1568 or 1580__SBML_DOTBSBML_DOT__peg_._687

280. isoheptadecanoyl-lipoteichoic acid synthesis (n=24), linked, glucose substituted (rxn10301_c), EC 2.4.1.52
   24 UDP-glucose + Isoheptadecanoyllipoteichoic acid (n=24), linked, unsubstituted <-> 24 UDP + Isoheptadecanoyllipoteichoic acid (n=24), linked, glucose substituted  (cytosol)
   Genes: 1580__SBML_DOTBSBML_DOT__peg_._1812 or 1580__SBML_DOTBSBML_DOT__peg_._1813 or 1580__SBML_DOTBSBML_DOT__peg_._1815 or 1580__SBML_DOTBSBML_DOT__peg_._1816 or 1580__SBML_DOTBSBML_DOT__peg_._1818

281. isoheptadecanoyl-lipoteichoic acid synthesis (n=24), unlinked, D-alanine substituted (rxn10319_c)
   24 ATP + 24 D-Alanine + Isoheptadecanoyllipoteichoic acid (n=24), linked, unsubstituted -> 24 PPi + 24 AMP + 48 H+ + Isoheptadecanoyllipoteichoic acid (n=24), linked, D-alanine substituted  (cytosol)
   Genes: 1580__SBML_DOTBSBML_DOT__peg_._1667

282. isoheptadecanoyl-lipoteichoic acid synthesis (n=24), linked, N-acetylglucosamine substituted (rxn10310_c), EC 2.7.8.-
   24 UDP-N-acetylglucosamine + Isoheptadecanoyllipoteichoic acid (n=24), linked, unsubstituted -> 24 UDP + Isoheptadecanoyllipoteichoic acid (n=24), linked, N-acetyl-D-glucosamine  (cytosol)

283. Hydrogen sulfide oxidation (rxn08688_c)
   2 O2 + H2S -> Sulfate + H+  (cytosol)

284. 2-octaprenyl-6-methoxyphenol hydroxylase (rxn12224_c)
   O2 + 2-Octaprenyl-6-methoxyphenol -> H2O + 2-Octaprenyl-6-methoxy-1,4-benzoquinone  (cytosol)

285. stearoyl-UDP-glucosyltransferase (monoglucosyl) (rxn10282_c)
   UDP-glucose + 1,2-Diacyl-sn-glycerol dioctadecanoyl -> UDP + Monoglucosyl-1,2 distearoylglycerol  (cytosol)

286. stearoyl-UDP-glucosyltransferase (diglucosyl) (rxn10273_c)
   UDP-glucose + Monoglucosyl-1,2 distearoylglycerol -> UDP + Diglucosyl-1,2 distearoylglycerol  (cytosol)

287. stearoyl-lipoteichoic acid synthesis (n=24), linked, unsubstituted (rxn10291_c), EC 2.7.8.12
   24 CDPglycerol + Diglucosyl-1,2 distearoylglycerol <-> 24 CMP + 24 H+ + Stearoyllipoteichoic acid (n=24), linked, unsubstituted  (cytosol)
   Genes: 1580__SBML_DOTBSBML_DOT__peg_._1568 or 1580__SBML_DOTBSBML_DOT__peg_._687

288. stearoyl-lipoteichoic acid synthesis (n=24), linked, glucose substituted (rxn10300_c), EC 2.4.1.52
   24 UDP-glucose + Stearoyllipoteichoic acid (n=24), linked, unsubstituted <-> 24 UDP + Stearoyllipoteichoic acid (n=24), linked, glucose substituted  (cytosol)
   Genes: 1580__SBML_DOTBSBML_DOT__peg_._1812 or 1580__SBML_DOTBSBML_DOT__peg_._1813 or 1580__SBML_DOTBSBML_DOT__peg_._1815 or 1580__SBML_DOTBSBML_DOT__peg_._1816 or 1580__SBML_DOTBSBML_DOT__peg_._1818

289. stearoyl-lipoteichoic acid synthesis (n=24), unlinked, D-alanine substituted (rxn10318_c)
   24 ATP + 24 D-Alanine + Stearoyllipoteichoic acid (n=24), linked, unsubstituted -> 24 PPi + 24 AMP + 48 H+ + Stearoyllipoteichoic acid (n=24), linked, D-alanine substituted  (cytosol)
   Genes: 1580__SBML_DOTBSBML_DOT__peg_._1667

290. stearoyl-lipoteichoic acid synthesis (n=24), linked, N-acetylglucosamine substituted (rxn10309_c), EC 2.7.8.-
   24 UDP-N-acetylglucosamine + Stearoyllipoteichoic acid (n=24), linked, unsubstituted -> 24 UDP + Stearoyllipoteichoic acid (n=24), linked, N-acetyl-D-glucosamine  (cytosol)

291. (S)-2-methylbutanoyl-CoA:oxygen 2,3-oxidoreductase (rxn02268_c), EC 1.3.99.2
   2 H2O + 2 Tiglyl-CoA -> O2 + 2 2-Methylbutyryl-CoA  (cytosol)

292. TECA4S (rxn10197_c)
   H2O + 30 UDP-glucose + 30 UDP-N-acetyl-D-galactosamine -> 30 UDP + 30 H+ + 30 UMP + tcam  (cytosol)

293. Lysophospholipase L2 (2-acylglycerophosphoethanolamine, n-C18:0) (rxn08843_c), EC 3.1.1.5
   H+ + Glycerophosphoethanolamine + ocdca -> H2O + 2-Acyl-sn-glycero-3-phosphoethanolamine (n-C18:0)  (cytosol)

294. Phospholipase A1 (phosphatidylethanolamine, n-C18:0) (periplasm) (rxn09135_c), EC 3.1.1.32
   H+ + ocdca + 2-Acyl-sn-glycero-3-phosphoethanolamine (n-C18:0) -> H2O + phosphatidylethanolamine dioctadecanoyl  (cytosol)

295. S-Adenosyl-L-methionine:unsaturated-phospholipid methyltransferase (methenylating) (rxn06372_c), EC 2.1.1.16
   S-Adenosyl-L-methionine + Phospholipid olefinic fatty acid <-> S-Adenosyl-homocysteine + H+ + Phospholipid methylene fatty acid  (cytosol)
   Genes: 1580__SBML_DOTBSBML_DOT__peg_._2284

296. S-adenosylmethione:2-demthylmenaquinone methyltransferase (menaquinone 7) (rxn13661_c)
   S-Adenosyl-homocysteine + H+ + Menaquinone 7 -> S-Adenosyl-L-methionine + 2dmmq7  (cytosol)

297. 1,4-dihydroxy-2-naphthoate octaprenyltransferase (rxn05267_c)
   NADH + CO2 + PPi + H+ + 2dmmq7 -> NAD + 1-4-Dihydroxy-2-naphthoate + all-trans-Heptaprenyl diphosphate  (cytosol)